Pathway: Biosynthesis of secondary metabolites - Shewanella polaris (part 3 of 3)
KEGG pathway spol01110
Organism: Shewanella polaris (Prokaryotes > Bacteria > other Gammaproteobacteria > Shewanella)
Genes are placed on KEGG's reference pathway by orthology. The organism may not use every step.

Further reactions
* 1,2-Diacyl-sn-glycerol <=> Phosphatidate. ATP + 1,2-Diacyl-sn-glycerol <=> ADP + Phosphatidate (R02240, EC 2.7.1.107). Catalysed by diacylglycerol kinase (ATP): FH971_01100, FH971_12145.
* Phosphatidylcholine <=> (9Z,12Z,15Z)-Octadecatrienoic acid. Phosphatidylcholine + H2O <=> 1-Acyl-sn-glycero-3-phosphocholine + (9Z,12Z,15Z)-Octadecatrienoic acid (R07859, EC 3.1.1.4). Catalysed by phospholipase A1/A2: FH971_03390.
* Phosphatidylcholine <=> (9Z,12Z,15Z)-Octadecatrienoic acid. Phosphatidylcholine + H2O <=> 2-Acyl-sn-glycero-3-phosphocholine + (9Z,12Z,15Z)-Octadecatrienoic acid (R07860, EC 3.1.1.32). Catalysed by phospholipase A1/A2: FH971_03390.
* ADP <=> ATP. ATP + NDP <=> ADP + Nucleoside triphosphate (R00331, EC 2.7.4.6). Catalysed by nucleoside-diphosphate kinase: FH971_07725.
* L-Glutamate 5-semialdehyde <=> L-Glutamyl 5-phosphate. L-Glutamate 5-semialdehyde + Orthophosphate + NADP+ <=> L-Glutamyl 5-phosphate + NADPH + H+ (R03313, EC 1.2.1.41). Catalysed by glutamate-5-semialdehyde dehydrogenase: FH971_15215, FH971_16140.
* N-Acetyl-L-glutamate 5-semialdehyde <=> N-Acetyl-L-glutamate 5-phosphate. N-Acetyl-L-glutamate 5-semialdehyde + Orthophosphate + NADP+ <=> N-Acetyl-L-glutamate 5-phosphate + NADPH + H+ (R03443, EC 1.2.1.38). Catalysed by N-acetyl-gamma-glutamyl-phosphate reductase: argC (FH971_00830).
* L-Ornithine <=> Putrescine. L-Ornithine <=> Putrescine + CO2 (R00670, EC 4.1.1.17). Catalysed by ornithine decarboxylase: FH971_17645.
* S-Adenosylmethioninamine + Putrescine <=> Spermidine. S-Adenosylmethioninamine + Putrescine <=> 5'-Methylthioadenosine + Spermidine (R01920, EC 2.5.1.16). Catalysed by spermidine synthase: FH971_10045, FH971_16950.
* sn-Glycerol 3-phosphate <=> Glycerone phosphate. sn-Glycerol 3-phosphate + NAD+ <=> Glycerone phosphate + NADH + H+ (R00842, EC 1.1.1.94). Catalysed by glycerol-3-phosphate dehydrogenase (NAD(P)+): gpsA (FH971_19650).
* sn-Glycerol 3-phosphate <=> Glycerone phosphate. sn-Glycerol 3-phosphate + NADP+ <=> Glycerone phosphate + NADPH + H+ (R00844, EC 1.1.1.94). Catalysed by glycerol-3-phosphate dehydrogenase (NAD(P)+): gpsA.
* sn-Glycerol 3-phosphate <=> 1-Acyl-sn-glycerol 3-phosphate. sn-Glycerol 3-phosphate + Acyl-CoA <=> 1-Acyl-sn-glycerol 3-phosphate + CoA (R00851, EC 2.3.1.15). Catalysed by glycerol-3-phosphate O-acyltransferase: plsB (FH971_01215).
* sn-Glycerol 3-phosphate <=> 1-Acyl-sn-glycerol 3-phosphate. Acyl phosphate + sn-Glycerol 3-phosphate <=> 1-Acyl-sn-glycerol 3-phosphate + Orthophosphate (R12241, EC 2.3.1.275). Catalysed by acyl phosphate:glycerol-3-phosphate acyltransferase: plsY (FH971_04830).
* D-Ribulose 5-phosphate <=> D-Xylulose 5-phosphate (R01529, EC 5.1.3.1). Catalysed by ribulose-phosphate 3-epimerase: FH971_01735.
* 2-Polyprenyl-6-methoxyphenol <=> 2-Polyprenyl-6-methoxy-1,4-benzoquinone. 2-Polyprenyl-6-methoxyphenol + Oxygen <=> 2-Polyprenyl-6-methoxy-1,4-benzoquinone + H2O (R08773, EC 1.14.13.-). Catalysed by 2-octaprenyl-6-methoxyphenol hydroxylase: ubiH.
* 2-Polyprenyl-6-methoxy-1,4-benzoquinone <=> 2-Polyprenyl-3-methyl-6-methoxy-1,4-benzoquinone. 2-Polyprenyl-6-methoxy-1,4-benzoquinone + S-Adenosyl-L-methionine <=> 2-Polyprenyl-3-methyl-6-methoxy-1,4-benzoquinone + S-Adenosyl-L-homocysteine (R08774). Catalysed by demethylmenaquinone methyltransferase / 2-methoxy-6-polyprenyl-1,4-benzoquinol methylase: ubiE.
* 2-Polyprenyl-3-methyl-6-methoxy-1,4-benzoquinone <=> 2-Polyprenyl-3-methyl-5-hydroxy-6-methoxy-1,4-benzoquinone. 2-Polyprenyl-3-methyl-6-methoxy-1,4-benzoquinone + Reduced acceptor + Oxygen <=> 2-Polyprenyl-3-methyl-5-hydroxy-6-methoxy-1,4-benzoquinone + Acceptor + H2O (R08775, EC 1.14.13.-). Catalysed by 3-demethoxyubiquinol 3-hydroxylase: ubiF.
* D-Fructose 1,6-bisphosphate <=> Glycerone phosphate + D-Glyceraldehyde 3-phosphate (R01068, EC 4.1.2.13). Catalysed by fructose-bisphosphate aldolase, class II: FH971_16655.
* D-Glyceraldehyde 3-phosphate <=> Glycerone phosphate (R01015, EC 5.3.1.1). Catalysed by triosephosphate isomerase (TIM): FH971_15125.
* D-Glyceraldehyde 3-phosphate <=> 3-Phospho-D-glyceroyl phosphate. D-Glyceraldehyde 3-phosphate + Orthophosphate + NAD+ <=> 3-Phospho-D-glyceroyl phosphate + NADH + H+ (R01061, EC 1.2.1.12). Catalysed by glyceraldehyde 3-phosphate dehydrogenase (phosphorylating): FH971_10270, gap (FH971_10280).
* D-Glyceraldehyde 3-phosphate + D-Fructose 6-phosphate <=> D-Erythrose 4-phosphate + D-Xylulose 5-phosphate. D-Fructose 6-phosphate + D-Glyceraldehyde 3-phosphate <=> D-Erythrose 4-phosphate + D-Xylulose 5-phosphate (R01067, EC 2.2.1.1). Catalysed by transketolase: tkt (FH971_16670).
* D-Glyceraldehyde 3-phosphate + Sedoheptulose 7-phosphate <=> D-Xylulose 5-phosphate + D-Ribose 5-phosphate. Sedoheptulose 7-phosphate + D-Glyceraldehyde 3-phosphate <=> D-Ribose 5-phosphate + D-Xylulose 5-phosphate (R01641, EC 2.2.1.1). Catalysed by transketolase: tkt.
* D-Ribose 5-phosphate <=> 5-Phospho-alpha-D-ribose 1-diphosphate. ATP + D-Ribose 5-phosphate <=> AMP + 5-Phospho-alpha-D-ribose 1-diphosphate (R01049, EC 2.7.6.1). Catalysed by ribose-phosphate pyrophosphokinase: FH971_03930.
* D-Ribose 5-phosphate <=> D-Ribulose 5-phosphate (R01056, EC 5.3.1.6). Catalysed by ribose 5-phosphate isomerase A: rpiA (FH971_15775).
* D-Glyceraldehyde 3-phosphate + Sedoheptulose 7-phosphate <=> D-Erythrose 4-phosphate + D-Fructose 6-phosphate. Sedoheptulose 7-phosphate + D-Glyceraldehyde 3-phosphate <=> D-Erythrose 4-phosphate + D-Fructose 6-phosphate (R08575, EC 2.2.1.2). Catalysed by transaldolase: tal (FH971_05285).
* D-Fructose 6-phosphate <=> D-Fructose 1,6-bisphosphate. D-Fructose 1,6-bisphosphate + H2O <=> D-Fructose 6-phosphate + Orthophosphate (R00762, EC 3.1.3.11). Catalysed by fructose-1,6-bisphosphatase I: FH971_02545.
* 2-Oxoadipate <=> Glutaryl-CoA. 2-Oxoadipate + CoA + NAD+ <=> Glutaryl-CoA + CO2 + NADH + H+ (R01933, EC 1.2.1.-). Catalysed by dihydrolipoyl dehydrogenase: lpdA; 2-oxoglutarate dehydrogenase E2 component (dihydrolipoamide succinyltransferase): odhB.
* Indole <=> L-Tryptophan. L-Serine + Indole <=> L-Tryptophan + H2O (R00674, EC 4.2.1.20). Catalysed by tryptophan synthase alpha chain: trpA; tryptophan synthase beta chain: trpB.
* S-Adenosyl-L-methionine <=> S-Adenosylmethioninamine. S-Adenosyl-L-methionine + H+ <=> S-Adenosylmethioninamine + CO2 (R00178, EC 4.1.1.50). Catalysed by S-adenosylmethionine decarboxylase: FH971_08385.
* L-Arginine <=> Agmatine. L-Arginine <=> Agmatine + CO2 (R00566, EC 4.1.1.19). Catalysed by arginine decarboxylase: speA (FH971_08380).
* Agmatine <=> N-Carbamoylputrescine. Agmatine + H2O <=> N-Carbamoylputrescine + Ammonia (R01416, EC 3.5.3.12). Catalysed by agmatine deiminase: aguA (FH971_08210).
* Prephenate <=> 3-(4-Hydroxyphenyl)pyruvate. Prephenate + NAD+ <=> 3-(4-Hydroxyphenyl)pyruvate + CO2 + NADH + H+ (R01728, EC 1.3.1.12). Catalysed by chorismate mutase / prephenate dehydrogenase: tyrA.
* Isocitrate <=> 2-Oxoglutarate. Isocitrate + NAD+ <=> 2-Oxoglutarate + CO2 + NADH + H+ (R00709, EC 1.1.1.41). Catalysed by isocitrate dehydrogenase (NAD+): FH971_05940.
* Isocitrate <=> Oxalosuccinate. Isocitrate + NADP+ <=> Oxalosuccinate + NADPH + H+ (R01899, EC 1.1.1.42). Catalysed by isocitrate dehydrogenase: FH971_11325.
* Oxalosuccinate <=> 2-Oxoglutarate. Oxalosuccinate <=> 2-Oxoglutarate + CO2 (R00268, EC 1.1.1.42). Catalysed by isocitrate dehydrogenase: FH971_11325.
* (S)-Malate <=> Fumarate. (S)-Malate <=> Fumarate + H2O (R01082, EC 4.2.1.2). Catalysed by fumarate hydratase, class I: FH971_09160; fumarate hydratase, class II: aspA (FH971_01025).
* D-Glucose 1-phosphate <=> alpha-D-Glucose 6-phosphate (R00959, EC 5.4.2.2). Catalysed by phosphoglucomutase: FH971_10395.
* alpha-D-Glucose 6-phosphate <=> beta-D-Glucose 6-phosphate (R02739, EC 5.1.3.15, 5.3.1.9). Catalysed by glucose-6-phosphate 1-epimerase: FH971_11535; glucose-6-phosphate isomerase: FH971_05280.
* beta-D-Glucose 6-phosphate <=> D-Glucono-1,5-lactone 6-phosphate. beta-D-Glucose 6-phosphate + NADP+ <=> D-Glucono-1,5-lactone 6-phosphate + NADPH + H+ (R02736, EC 1.1.1.363, 1.1.1.49). Catalysed by glucose-6-phosphate 1-dehydrogenase: zwf (FH971_10505).
* D-Glucono-1,5-lactone 6-phosphate <=> 6-Phospho-D-gluconate. D-Glucono-1,5-lactone 6-phosphate + H2O <=> 6-Phospho-D-gluconate (R02035, EC 3.1.1.31). Catalysed by 6-phosphogluconolactonase: pgl (FH971_10500).
* 6-Phospho-D-gluconate <=> D-Ribulose 5-phosphate. 6-Phospho-D-gluconate + NADP+ <=> D-Ribulose 5-phosphate + CO2 + NADPH + H+ (R01528, EC 1.1.1.44). Catalysed by 6-phosphogluconate dehydrogenase: gndA (FH971_06160).
* 6-Phospho-D-gluconate <=> D-Ribulose 5-phosphate. 6-Phospho-D-gluconate + NAD+ <=> D-Ribulose 5-phosphate + CO2 + NADH + H+ (R10221, EC 1.1.1.343). Catalysed by 6-phosphogluconate dehydrogenase: gndA.
* beta-D-Glucose 6-phosphate <=> D-Glucono-1,5-lactone 6-phosphate. beta-D-Glucose 6-phosphate + NAD+ <=> D-Glucono-1,5-lactone 6-phosphate + NADH + H+ (R10907, EC 1.1.1.363). Catalysed by glucose-6-phosphate 1-dehydrogenase: zwf.
* alpha-D-Glucose 6-phosphate <=> beta-D-Fructose 6-phosphate (R02740, EC 5.3.1.9). Catalysed by glucose-6-phosphate isomerase: FH971_05280.
* alpha-D-Glucose 6-phosphate <=> D-Fructose 6-phosphate (R13199, EC 5.3.1.9). Catalysed by glucose-6-phosphate isomerase: FH971_05280.
* D-Glucose 1-phosphate <=> D-Glucose 6-phosphate (R08639, EC 5.4.2.2). Catalysed by phosphoglucomutase: FH971_10395.
* D-Glucose 6-phosphate <=> D-Fructose 6-phosphate (R00771, EC 5.3.1.9). Catalysed by glucose-6-phosphate isomerase: FH971_05280.
* 1D-myo-Inositol 3-phosphate <=> myo-Inositol. 1D-myo-Inositol 3-phosphate + H2O <=> myo-Inositol + Orthophosphate (R01187, EC 3.1.3.25). Catalysed by myo-inositol-1(or 4)-monophosphatase: suhB (FH971_07670).
* Starch <=> D-Glucose 1-phosphate. Starch + Orthophosphate <=> Amylose + D-Glucose 1-phosphate (R02111, EC 2.4.1.1). Catalysed by glycogen phosphorylase: FH971_09120; 4-alpha-glucanotransferase: malQ (FH971_09105).
* L-Homoserine <=> O-Succinyl-L-homoserine. Succinyl-CoA + L-Homoserine <=> CoA + O-Succinyl-L-homoserine (R01777, EC 2.3.1.46). Catalysed by homoserine O-succinyltransferase/O-acetyltransferase: metA (FH971_12990).
* O-Succinyl-L-homoserine <=> Succinate + L-Cystathionine. O-Succinyl-L-homoserine + L-Cysteine <=> L-Cystathionine + Succinate (R03260, EC 2.5.1.48). Catalysed by cystathionine gamma-synthase: metB (FH971_17885).
* Succinate <=> Succinyl-CoA. ATP + Succinate + CoA <=> ADP + Orthophosphate + Succinyl-CoA (R00405, EC 6.2.1.5). Catalysed by succinyl-CoA synthetase alpha subunit: sucD (FH971_11700); succinyl-CoA synthetase beta subunit: sucC (FH971_11705).
* Succinate <=> Fumarate. Quinone + Succinate <=> Hydroquinone + Fumarate (R02164, EC 1.3.5.1). Catalysed by succinate dehydrogenase flavoprotein subunit: FH971_02195; succinate dehydrogenase flavoprotein subunit: sdhA (FH971_11725); succinate dehydrogenase iron-sulfur subunit: FH971_11720; succinate dehydrogenase cytochrome b subunit: sdhC (FH971_11735); succinate dehydrogenase membrane anchor subunit: sdhD (FH971_11730); succinate dehydrogenase iron-sulfur subunit: FH971_02200; succinate dehydrogenase subunit C: FH971_02190.
* Succinate <=> Fumarate. Succinate + 2 Ferricytochrome c <=> Fumarate + 2 Ferrocytochrome c (R13137, EC 1.3.2.4). Catalysed by fumarate reductase (cytochrome): FH971_18500.
* L-Threonine <=> Glycine. L-Threonine <=> Glycine + Acetaldehyde (R00751, EC 4.1.2.48). Catalysed by threonine aldolase: ltaE (FH971_05830).
* L-Threonine <=> 2-Oxobutanoate. L-Threonine <=> 2-Oxobutanoate + Ammonia (R00996, EC 4.3.1.19). Catalysed by threonine dehydratase: ilvA.
* Fe-coproporphyrin III <=> Coproporphyrin III. Fe-coproporphyrin III + 2 H+ <=> Coproporphyrin III + Fe2+ (R11329, EC 4.99.1.9). Catalysed by protoporphyrin/coproporphyrin ferrochelatase: FH971_05530.
* Aminofructose 6-phosphate <=> Iminoerythrose 4-phosphate. Aminofructose 6-phosphate + D-Ribose 5-phosphate <=> Iminoerythrose 4-phosphate + Sedoheptulose 7-phosphate (R06590, EC 2.2.1.1). Catalysed by transketolase: tkt.
* AMP <=> ADP. ATP + AMP <=> 2 ADP (R00127, EC 2.7.4.3). Catalysed by adenylate kinase: FH971_07830.
* IMP <=> 1-(5'-Phosphoribosyl)-5-formamido-4-imidazolecarboxamide. IMP + H2O <=> 1-(5'-Phosphoribosyl)-5-formamido-4-imidazolecarboxamide (R01127, EC 3.5.4.10). Catalysed by phosphoribosylaminoimidazolecarboxamide formyltransferase / IMP cyclohydrolase: purH (FH971_02375).
* IMP <=> Xanthosine 5'-phosphate. IMP + NAD+ + H2O <=> Xanthosine 5'-phosphate + NADH + H+ (R01130, EC 1.1.1.205). Catalysed by IMP dehydrogenase: guaB (FH971_14355).
* Xanthosine 5'-phosphate <=> Xanthine. Xanthosine 5'-phosphate + Diphosphate <=> Xanthine + 5-Phospho-alpha-D-ribose 1-diphosphate (R02142, EC 2.4.2.8). Catalysed by hypoxanthine phosphoribosyltransferase: hpt (FH971_03020).
* Xanthosine 5'-phosphate <=> Xanthosine. Xanthosine 5'-phosphate + H2O <=> Xanthosine + Orthophosphate (R02719, EC 3.1.3.5). Catalysed by 5'-nucleotidase: FH971_14485; 5'-nucleotidase: FH971_08155; 5'/3'-nucleotidase: surE (FH971_14795); 5'-nucleotidase / UDP-sugar diphosphatase: FH971_11540.
* Xanthosine <=> Xanthine. Xanthosine + Orthophosphate <=> Xanthine + alpha-D-Ribose 1-phosphate (R02297, EC 2.4.2.1). Catalysed by purine-nucleoside phosphorylase: deoD (FH971_15025); purine/pyrimidine-nucleoside phosphorylase: FH971_01455.
* L-Asparagine <=> L-Aspartate. L-Asparagine + H2O <=> L-Aspartate + Ammonia (R00485, EC 3.5.1.1). Catalysed by L-asparaginase: ansA (FH971_09210).
* Sulfate <=> Adenylyl sulfate. ATP + Sulfate <=> Diphosphate + Adenylyl sulfate (R00529, EC 2.7.7.4). Catalysed by sulfate adenylyltransferase subunit 1: cysN (FH971_03405); sulfate adenylyltransferase subunit 2: cysD (FH971_03400).
* L-Asparagine <=> L-Aspartate. ATP + L-Aspartate + L-Glutamine + H2O <=> AMP + Diphosphate + L-Asparagine + L-Glutamate (R00578, EC 6.3.5.4). Catalysed by asparagine synthase (glutamine-hydrolysing): FH971_08140.
* N-Acetylornithine <=> L-Ornithine. N-Acetylornithine + H2O <=> Acetate + L-Ornithine (R00669, EC 3.5.1.16). Catalysed by acetylornithine deacetylase: argE (FH971_00825).
* Ethanol <=> Acetaldehyde. Ethanol + NAD+ <=> Acetaldehyde + NADH + H+ (R00754, EC 1.1.1.1). Catalysed by S-(hydroxymethyl)glutathione dehydrogenase / alcohol dehydrogenase: FH971_20315; acetaldehyde dehydrogenase / alcohol dehydrogenase: adhE (FH971_10475); alcohol dehydrogenase: yiaY (FH971_05845).
* 5-Phosphoribosylamine <=> 5-Phospho-alpha-D-ribose 1-diphosphate. 5-Phosphoribosylamine + Diphosphate + L-Glutamate <=> L-Glutamine + 5-Phospho-alpha-D-ribose 1-diphosphate + H2O (R01072, EC 2.4.2.14). Catalysed by amidophosphoribosyltransferase: purF (FH971_12660).
* L-Leucine <=> 4-Methyl-2-oxopentanoate. L-Leucine + H2O + NAD+ <=> 4-Methyl-2-oxopentanoate + Ammonia + NADH + H+ (R01088, EC 1.4.1.9). Catalysed by leucine dehydrogenase: FH971_11365.
* L-Leucine <=> 4-Methyl-2-oxopentanoate. L-Leucine + 2-Oxoglutarate <=> 4-Methyl-2-oxopentanoate + L-Glutamate (R01090, EC 2.6.1.42). Catalysed by branched-chain amino acid aminotransferase: FH971_01935.
* Butanoyl-CoA <=> Crotonoyl-CoA. Butanoyl-CoA + NAD+ <=> Crotonoyl-CoA + NADH + H+ (R01171, EC 1.3.1.44). Catalysed by enoyl-[acyl-carrier protein] reductase / trans-2-enoyl-CoA reductase (NAD+): FH971_06930.
* Butanoyl-CoA <=> Crotonoyl-CoA. Butanoyl-CoA + FAD <=> FADH2 + Crotonoyl-CoA (R01175, EC 1.3.8.7). Catalysed by acyl-CoA dehydrogenase: FH971_09620.
* alpha-D-Glucose <=> beta-D-Glucose (R01602, EC 5.1.3.3). Catalysed by aldose 1-epimerase: FH971_18425.
* Apo-[acyl-carrier protein] <=> Acyl-carrier protein. CoA + Apo-[acyl-carrier protein] <=> Adenosine 3',5'-bisphosphate + Acyl-carrier protein (R01625, EC 2.7.8.7). Catalysed by holo-[acyl-carrier protein] synthase: FH971_05155.
* (S)-3-Hydroxybutanoyl-CoA <=> Acetoacetyl-CoA. (S)-3-Hydroxybutanoyl-CoA + NAD+ <=> Acetoacetyl-CoA + NADH + H+ (R01975, EC 1.1.1.35). Catalysed by 3-hydroxyacyl-CoA dehydrogenase / enoyl-CoA hydratase / 3-hydroxybutyryl-CoA epimerase: fadJ (FH971_06480); 3-hydroxyacyl-CoA dehydrogenase / enoyl-CoA hydratase / 3-hydroxybutyryl-CoA epimerase / enoyl-CoA isomerase: fadB (FH971_00065).
* N-Acetylornithine <=> N-Acetyl-L-glutamate 5-semialdehyde. N-Acetylornithine + 2-Oxoglutarate <=> N-Acetyl-L-glutamate 5-semialdehyde + L-Glutamate (R02283, EC 2.6.1.11). Catalysed by acetylornithine/N-succinyldiaminopimelate aminotransferase: FH971_17125.
* Prunasin <=> Mandelonitrile. Prunasin + H2O <=> Mandelonitrile + D-Glucose (R02558, EC 3.2.1.21). Catalysed by beta-glucosidase: FH971_13075, FH971_13130; beta-glucosidase: FH971_13085.
* (R,R)-Butane-2,3-diol <=> (R)-Acetoin. (R,R)-Butane-2,3-diol + NAD+ <=> (R)-Acetoin + NADH + H+ (R02946, EC 1.1.1.4). Catalysed by meso-butanediol dehydrogenase / (S,S)-butanediol dehydrogenase / diacetyl reductase: FH971_01065.
* Prunasin <=> Amygdalin. Prunasin + D-Glucose <=> Amygdalin + H2O (R02985, EC 3.2.1.21). Catalysed by beta-glucosidase: FH971_13075, FH971_13130; beta-glucosidase: FH971_13085.
* (S)-3-Hydroxybutanoyl-CoA <=> Crotonoyl-CoA. (S)-3-Hydroxybutanoyl-CoA <=> Crotonoyl-CoA + H2O (R03026, EC 4.2.1.17). Catalysed by 3-hydroxyacyl-CoA dehydrogenase / enoyl-CoA hydratase / 3-hydroxybutyryl-CoA epimerase: fadJ; 3-hydroxyacyl-CoA dehydrogenase / enoyl-CoA hydratase / 3-hydroxybutyryl-CoA epimerase / enoyl-CoA isomerase: fadB.
* (S)-2-Methylbutanoyl-CoA <=> 2-Methylbut-2-enoyl-CoA. (S)-2-Methylbutanoyl-CoA + Acceptor <=> 2-Methylbut-2-enoyl-CoA + Reduced acceptor (R03172, EC 1.3.8.7). Catalysed by acyl-CoA dehydrogenase: FH971_09620.
* Links (S)-2-Methylbutanoyl-CoA and CoA. (S)-2-Methylbutanoyl-CoA + Enzyme N6-(dihydrolipoyl)lysine <=> CoA + [Dihydrolipoyllysine-residue (2-methylpropanoyl)transferase] S-(2-methylbutanoyl)dihydrolipoyllysine (R03174, EC 2.3.1.168). Catalysed by 2-oxoisovalerate dehydrogenase E2 component (dihydrolipoyl transacylase): FH971_10295.
* (S,S)-Butane-2,3-diol <=> (S)-Acetoin. (S,S)-Butane-2,3-diol + NAD+ <=> (S)-Acetoin + NADH + H+ (R03707, EC 1.1.1.76). Catalysed by meso-butanediol dehydrogenase / (S,S)-butanediol dehydrogenase / diacetyl reductase: FH971_01065.
* 5-Phosphoribosylamine <=> 5'-Phosphoribosylglycinamide. ATP + 5-Phosphoribosylamine + Glycine <=> ADP + Orthophosphate + 5'-Phosphoribosylglycinamide (R04144, EC 6.3.4.13). Catalysed by phosphoribosylamine---glycine ligase: purD (FH971_02370).
* 5'-Phosphoribosylglycinamide <=> 5'-Phosphoribosyl-N-formylglycinamide. 10-Formyltetrahydrofolate + 5'-Phosphoribosylglycinamide <=> Tetrahydrofolate + 5'-Phosphoribosyl-N-formylglycinamide (R04325, EC 2.1.2.2). Catalysed by phosphoribosylglycinamide formyltransferase 1: purN (FH971_12320).
* 5'-Phosphoribosyl-N-formylglycinamide <=> 2-(Formamido)-N1-(5'-phosphoribosyl)acetamidine. ATP + 5'-Phosphoribosyl-N-formylglycinamide + L-Glutamine + H2O <=> ADP + Orthophosphate + 2-(Formamido)-N1-(5'-phosphoribosyl)acetamidine + L-Glutamate (R04463, EC 6.3.5.3). Catalysed by phosphoribosylformylglycinamidine synthase: purL (FH971_14335).
* 2-(Formamido)-N1-(5'-phosphoribosyl)acetamidine <=> Aminoimidazole ribotide. ATP + 2-(Formamido)-N1-(5'-phosphoribosyl)acetamidine <=> ADP + Orthophosphate + Aminoimidazole ribotide (R04208, EC 6.3.3.1). Catalysed by phosphoribosylformylglycinamidine cyclo-ligase: purM (FH971_12315).
* Aminoimidazole ribotide <=> 5-Carboxyamino-1-(5-phospho-D-ribosyl)imidazole. ATP + Aminoimidazole ribotide + HCO3- <=> ADP + Orthophosphate + 5-Carboxyamino-1-(5-phospho-D-ribosyl)imidazole (R07404, EC 6.3.4.18). Catalysed by 5-(carboxyamino)imidazole ribonucleotide synthase: purK (FH971_14670).
* 5-Carboxyamino-1-(5-phospho-D-ribosyl)imidazole <=> 1-(5-Phospho-D-ribosyl)-5-amino-4-imidazolecarboxylate (R07405, EC 5.4.99.18). Catalysed by 5-(carboxyamino)imidazole ribonucleotide mutase: purE (FH971_14665).
* 1-(5-Phospho-D-ribosyl)-5-amino-4-imidazolecarboxylate <=> 1-(5'-Phosphoribosyl)-5-amino-4-(N-succinocarboxamide)-imidazole. ATP + 1-(5-Phospho-D-ribosyl)-5-amino-4-imidazolecarboxylate + L-Aspartate <=> ADP + Orthophosphate + 1-(5'-Phosphoribosyl)-5-amino-4-(N-succinocarboxamide)-imidazole (R04591, EC 6.3.2.6). Catalysed by phosphoribosylaminoimidazole-succinocarboxamide synthase: FH971_18625.
* 1-(5'-Phosphoribosyl)-5-amino-4-(N-succinocarboxamide)-imidazole <=> 1-(5'-Phosphoribosyl)-5-amino-4-imidazolecarboxamide. 1-(5'-Phosphoribosyl)-5-amino-4-(N-succinocarboxamide)-imidazole <=> Fumarate + 1-(5'-Phosphoribosyl)-5-amino-4-imidazolecarboxamide (R04559, EC 4.3.2.2). Catalysed by adenylosuccinate lyase: purB (FH971_11350).
* 1-(5'-Phosphoribosyl)-5-amino-4-imidazolecarboxamide <=> 1-(5'-Phosphoribosyl)-5-formamido-4-imidazolecarboxamide. 10-Formyltetrahydrofolate + 1-(5'-Phosphoribosyl)-5-amino-4-imidazolecarboxamide <=> Tetrahydrofolate + 1-(5'-Phosphoribosyl)-5-formamido-4-imidazolecarboxamide (R04560, EC 2.1.2.3). Catalysed by phosphoribosylaminoimidazolecarboxamide formyltransferase / IMP cyclohydrolase: purH.
* 5'-Phosphoribosylglycinamide <=> 5'-Phosphoribosyl-N-formylglycinamide. Formate + ATP + 5'-Phosphoribosylglycinamide <=> ADP + Orthophosphate + 5'-Phosphoribosyl-N-formylglycinamide (R06974, EC 6.3.1.21). Catalysed by phosphoribosylglycinamide formyltransferase 2: purT (FH971_04245).
* (2S,3S)-3-Hydroxy-2-methylbutanoyl-CoA <=> 2-Methylacetoacetyl-CoA. (2S,3S)-3-Hydroxy-2-methylbutanoyl-CoA + NAD+ <=> 2-Methylacetoacetyl-CoA + NADH + H+ (R04203, EC 1.1.1.35). Catalysed by 3-hydroxyacyl-CoA dehydrogenase / enoyl-CoA hydratase / 3-hydroxybutyryl-CoA epimerase: fadJ; 3-hydroxyacyl-CoA dehydrogenase / enoyl-CoA hydratase / 3-hydroxybutyryl-CoA epimerase / enoyl-CoA isomerase: fadB.
* (2S,3S)-3-Hydroxy-2-methylbutanoyl-CoA <=> 2-Methylbut-2-enoyl-CoA. (2S,3S)-3-Hydroxy-2-methylbutanoyl-CoA <=> 2-Methylbut-2-enoyl-CoA + H2O (R04204, EC 4.2.1.17). Catalysed by 3-hydroxyacyl-CoA dehydrogenase / enoyl-CoA hydratase / 3-hydroxybutyryl-CoA epimerase: fadJ; 3-hydroxyacyl-CoA dehydrogenase / enoyl-CoA hydratase / 3-hydroxybutyryl-CoA epimerase / enoyl-CoA isomerase: fadB.
* 2-Octaprenyl-6-methoxy-1,4-benzoquinone <=> 2-Octaprenyl-3-methyl-6-methoxy-1,4-benzoquinone. 2-Octaprenyl-6-methoxy-1,4-benzoquinone + S-Adenosyl-L-methionine <=> 2-Octaprenyl-3-methyl-6-methoxy-1,4-benzoquinone + S-Adenosyl-L-homocysteine (R04990). Catalysed by demethylmenaquinone methyltransferase / 2-methoxy-6-polyprenyl-1,4-benzoquinol methylase: ubiE.
* 2-Octaprenyl-3-methyl-5-hydroxy-6-methoxy-1,4-benzoquinone <=> Ubiquinone-8. 2-Octaprenyl-3-methyl-5-hydroxy-6-methoxy-1,4-benzoquinone + S-Adenosyl-L-methionine <=> Ubiquinone-8 + S-Adenosyl-L-homocysteine (R05614, EC 2.1.1.64). Catalysed by 2-polyprenyl-6-hydroxyphenyl methylase / 3-demethylubiquinone-9 3-methyltransferase: ubiG.
* meso-2,3-Butanediol <=> (R)-Acetoin. meso-2,3-Butanediol + NAD+ <=> (R)-Acetoin + NADH + H+ (R10505, EC 1.1.1.-). Catalysed by meso-butanediol dehydrogenase / (S,S)-butanediol dehydrogenase / diacetyl reductase: FH971_01065.
* UDP-glucose <=> D-Glucose 1-phosphate. UTP + D-Glucose 1-phosphate <=> Diphosphate + UDP-glucose (R00289, EC 2.7.7.9). Catalysed by UTP--glucose-1-phosphate uridylyltransferase: galU (FH971_05685), galU (FH971_12715).
* D-Fructose <=> D-Fructose 6-phosphate. ATP + D-Fructose <=> ADP + D-Fructose 6-phosphate (R00760, EC 2.7.1.4). Catalysed by fructokinase: FH971_10450, FH971_13065.
* Sucrose <=> D-Fructose. Sucrose + H2O <=> D-Fructose + D-Glucose (R00801, EC 3.2.1.20). Catalysed by alpha-glucosidase: FH971_08745, FH971_08820.
* (S)-3-Methyl-2-oxopentanoic acid + Enzyme N6-(lipoyl)lysine <=> [Dihydrolipoyllysine-residue (2-methylpropanoyl)transferase] S-(2-methylbutanoyl)dihydrolipoyllysine + CO2 (R04225, EC 1.2.4.4). Catalysed by 2-oxoisovalerate dehydrogenase E1 component subunit alpha: FH971_10305; 2-oxoisovalerate dehydrogenase E1 component subunit beta: FH971_10300.
* Enzyme N6-(dihydrolipoyl)lysine + NAD+ <=> Enzyme N6-(lipoyl)lysine + NADH + H+ (R07618, EC 1.8.1.4). Catalysed by dihydrolipoyl dehydrogenase: lpdA.

Other genes on the map
* glpE (FH971_19875): thiosulfate sulfurtransferase GlpE [K02439; EC 2.8.1.1]
* plsX (FH971_12085): phosphate acyltransferase PlsX [K03621; EC 2.3.1.274]
* FH971_14975: SCP2 domain-containing protein [K24843]

Modules complete in this genome
* Valine/isoleucine biosynthesis, pyruvate => valine / 2-oxobutanoate => isoleucine (M00019)
* Cysteine biosynthesis, serine => cysteine (M00021)
* Tryptophan biosynthesis, chorismate => tryptophan (M00023)
* Phenylalanine biosynthesis, chorismate => phenylpyruvate => phenylalanine (M00024)
* Riboflavin biosynthesis, plants and bacteria, GTP => riboflavin/FMN/FAD (M00125)
* Histidine biosynthesis, PRPP => histidine (M00026)
* Glyoxylate cycle (M00012)
* Menaquinone biosynthesis, chorismate (+ polyprenyl-PP) => menaquinol (M00116)
* Ubiquinone biosynthesis, prokaryotes, chorismate (+ polyprenyl-PP) => ubiquinol (M00117)
* Threonine biosynthesis, aspartate => homoserine => threonine (M00018)
* Leucine biosynthesis, 2-oxoisovalerate => 2-oxoisocaproate (M00432)
* dTDP-L-Rha biosynthesis, Glc-1P => dTDP-L-Rha (M00793)
* Ubiquinone biosynthesis, O2-independent, prokaryotes, chorismate (+ polyprenyl-PP) => ubiquinol (M00989)
